Cardiolipin Biosynthesis CL(8:0/i-14:0/i-20:0/23:0) (SMP0387833)

Organism: Homo sapiens
Category: Metabolite Pathway / Metabolic

Description:
Cardiolipin (CL) is an important component of the inner mitochondrial membrane where it constitutes about 20% of the total lipid composition. It is essential for the optimal function of numerous enzymes that are involved in mitochondrial energy metabolism (Wikipedia). Cardiolipin biosynthesis occurs mainly in the mitochondria, but there also exists an alternative synthesis route for CDP-diacylglycerol that takes place in the endoplasmic reticulum. This second route may supplement this pathway. All membrane-localized enzymes are coloured dark green in the image. First, dihydroxyacetone phosphate (or glycerone phosphate) from glycolysis is used by the cytosolic enzyme glycerol-3-phosphate dehydrogenase [NAD(+)] to synthesize sn-glycerol 3-phosphate. Second, the mitochondrial outer membrane enzyme glycerol-3-phosphate acyltransferase esterifies an acyl-group to the sn-1 position of sn-glycerol 3-phosphate to form 1-acyl-sn-glycerol 3-phosphate (lysophosphatidic acid or LPA). Third, the enzyme 1-acyl-sn-glycerol-3-phosphate acyltransferase converts LPA into phosphatidic acid (PA or 1,2-diacyl-sn-glycerol 3-phosphate) by esterifying an acyl-group to the sn-2 position of the glycerol backbone. PA is then transferred to the inner mitochondrial membrane to continue cardiolipin synthesis. Fourth, magnesium-dependent phosphatidate cytidylyltransferase catalyzes the conversion of PA into CDP-diacylglycerol. Fifth, CDP-diacylglycerol--glycerol-3-phosphate 3-phosphatidyltransferase synthesizes phosphatidylglycerophosphate (PGP). Sixth, phosphatidylglycerophosphatase and protein-tyrosine phosphatase dephosphorylates PGP to form phosphatidylglycerol (PG). Last, cardiolipin synthase catalyzes the synthesis of cardiolipin by transferring a phosphatidyl group from a second CDP-diacylglycerol to PG. It requires a divalent metal cation cofactor.

Proteins:
Glycerol-3-phosphate dehydrogenase [NAD(+)], cytoplasmic (GPD1, P21695); 1-Acyl-sn-glycerol-3-phosphate acyltransferase epsilon (AGPAT5, Q9NUQ2); Phosphatidate cytidylyltransferase 2 (CDS2, O95674); CDP-diacylglycerol--glycerol-3-phosphate 3-phosphatidyltransferase, mitochondrial (PGS1, Q32NB8); Phosphatidylglycerophosphatase and protein-tyrosine phosphatase 1 (PTPMT1, Q8WUK0); Cardiolipin synthase (CRLS1, Q9UJA2); Glycerol-3-phosphate acyltransferase

Genes in the diagram:
GPAM

Metabolites:
Coenzyme A; Cytidine monophosphate; Cytidine triphosphate; Dihydroxyacetone phosphate; Glycerol 3-phosphate; Hydrogen Ion; Isotetradecanoyl-CoA; LysoPA(8:0/0:0); NAD; NADH; Octanoyl-CoA; PA(8:0/i-14:0); PG(16:0/16:0); Phosphate; Pyrophosphate; Water

Reactions among these elements:
1. Dihydroxyacetone phosphate + NADH => Glycerol 3-phosphate + NAD; enzyme: Glycerol-3-phosphate dehydrogenase [NAD(+)], cytoplasmic (GPD1)
2. Octanoyl-CoA + Glycerol 3-phosphate => Coenzyme A + LysoPA(8:0/0:0); enzyme: Glycerol-3-phosphate acyltransferase (GPAM)
3. LysoPA(8:0/0:0) + Isotetradecanoyl-CoA => Coenzyme A + PA(8:0/i-14:0); enzyme: 1-Acyl-sn-glycerol-3-phosphate acyltransferase epsilon

References:
PMID 16678169, PMID 21173190, PMID 22409430, PMID 16460752, PMID 24549054, PMID 7772607, PMID 14702039, PMID 17974005